Path2Models BMID000000141778: Reactions with no subsystem (part 2 of 4)
Organism: Desulfurobacterium thermolithotrophum (strain DSM 11699 / BSA)
516 reactions and 270 genes.

- H(+) + a cis-delta17-3-oxo-C36:1-[acp] + NADPH <-> a cis-delta17-3-hydroxyC36:1-[acp] + NADP(+) in the intracellular. MNXR64086_i (EC 1.1.1.100), no gene assigned.
- H(+) + NADPH + a 3-oxo-hexanoyl-[acp] <-> an (R)-3-hydroxyhexanoyl-[acp] + NADP(+) in the intracellular. MNXR23864_i (EC 1.1.1.100), no gene assigned.
- H2O + a trans hex-2-enoyl-[acp] <-> an (R)-3-hydroxyhexanoyl-[acp] in the intracellular. MNXR23865_i (EC 4.2.1.59), no gene assigned.
- H(+) + a 3-oxo-cis-Δ9-hexadecenoyl-[acp] + NADPH <-> a 3R-hydroxy cis Δ9-hexadecenoyl-[acp] + NADP(+) in the intracellular. MNXR20969_i (EC 1.1.1.100), no gene assigned.
- a 3R-hydroxy cis Δ9-hexadecenoyl-[acp] <-> a trans-Δ3-cis-Δ9-hexadecenoyl-[acp] + H2O in the intracellular. MNXR20970_i (EC 4.2.1.59), no gene assigned.
- H(+) + a trans-Δ3-cis-Δ9-hexadecenoyl-[acp] + NADPH <-> NADP(+) + a palmitoleoyl-[acp] in the intracellular. MNXR20971_i (EC 1.3.1.10), encoded by MetaCyc_GHGF_908_MONOMER.
- a 3-oxo-cis-vaccenoyl-[acp] + CO(2) + holo-[acyl-carrier protein] <-> a palmitoleoyl-[acp] + a malonyl-[acp] in the intracellular. MNXR36778_i (EC 2.3.1.179), encoded by MetaCyc_GHGF_583_MONOMER.
- H2O + a palmitoleoyl-[acp] <-> H(+) + holo-[acyl-carrier protein] + palmitoleate in the intracellular. MNXR37888_i (EC 3.1.2.14), no gene assigned.
- a cis,cis-delta3,15-C34:2-[acp] + a malonyl-[acp] <-> a cis,cis-delta5,17-3-oxo-C36:2-[acp] + CO(2) + holo-[acyl-carrier protein] in the intracellular. MNXR64030_i (EC 2.3.1.179), encoded by MetaCyc_GHGF_583_MONOMER.
- a cis,cis-delta11,23-C42:2-[acp] + a malonyl-[acp] <-> a cis,cis-delta13,25-3-oxo-C44:2-[acp] + CO(2) + holo-[acyl-carrier protein] in the intracellular. MNXR64046_i (EC 2.3.1.179), encoded by MetaCyc_GHGF_583_MONOMER.
- H(+) + a cis,cis-delta13,25-3-oxo-C44:2-[acp] + NADPH <-> a cis,cis-delta13,25-3-hydroxyC44:2-[acp] + NADP(+) in the intracellular. MNXR64031_i (EC 1.1.1.100), encoded by MetaCyc_GHGF_1044_MONOMER.
- H(+) + NADPH + a 3-oxo-docosapentaenoyl [acp] <-> NADP(+) + 3R-hydroxy-docosapentaenoyl [acp] in the intracellular. MNXR62742_i (EC 1.1.1.100), no gene assigned.
- H(+) + a cis,cis-delta7,25-3-oxo-C44:2-[acp] + NADPH <-> a cis,cis-delta7,25-3-hydroxyC44:2-[acp] + NADP(+) in the intracellular. MNXR64056_i (EC 1.1.1.100), encoded by MetaCyc_GHGF_1044_MONOMER.
- H(+) + a cis-delta5-3-oxo-C24:1-[acp] + NADPH <-> a cis-delta5-3-hydroxyC24:1-[acp] + NADP(+) in the intracellular. MNXR64080_i (EC 1.1.1.100), no gene assigned.
- H(+) + a 3-oxo-stearoyl-[acp] + NADPH <-> a (R)-3-hydroxystearoyl-[acp] + NADP(+) in the intracellular. MNXR23932_i (EC 1.1.1.100), no gene assigned.
- a trans-octadec-2-enoyl-[acp] + H2O <-> a (R)-3-hydroxystearoyl-[acp] in the intracellular. MNXR23933_i (EC 4.2.1.59), no gene assigned.
- 3 H(+) + NADP(+) + divinyl protochlorophyllide a <-> NADPH + 131-oxo-magnesium-protoporphyrin IX 13-monomethyl ester in the intracellular. MNXR37828_i (EC 1.14.13.-), no gene assigned.
- 3 H(+) + NADP(+) + 131-oxo-magnesium-protoporphyrin IX 13-monomethyl ester <-> NADPH + 131-hydroxy-magnesium-protoporphyrin IX 13-monomethyl ester in the intracellular. MNXR37827_i (EC 1.14.13.-), no gene assigned.
- H2O + NADPH + magnesium-protoporphyrin IX 13-monomethyl ester <-> 3 H(+) + NADP(+) + 131-hydroxy-magnesium-protoporphyrin IX 13-monomethyl ester in the intracellular. MNXR52397_i (EC 1.14.13.-), no gene assigned.
- H(+) + a cis,cis-delta19,31-3-oxo-C50:2-[acp] + NADPH <-> a cis,cis-delta19,31-3-hydroxyC50:2-[acp] + NADP(+) in the intracellular. MNXR64091_i (EC 1.1.1.100), encoded by MetaCyc_GHGF_1044_MONOMER.
- H(+) + a 3-oxo-pimelyl-[acp] methyl ester + NADPH <-> a 3R-hydroxypimelyl-[acp] methyl ester + NADP(+) in the intracellular. MNXR21510_i (EC 1.1.1.100), no gene assigned.
- a 3R-hydroxypimelyl-[acp] methyl ester <-> an enoylpimelyl-[acp] methyl ester + H2O in the intracellular. MNXR21511_i (EC 4.2.1.59), no gene assigned.
- H(+) + an enoylpimelyl-[acp] methyl ester + NADPH <-> a pimelyl-[acp] methyl ester + NADP(+) in the intracellular. MNXR21512_i (EC 1.3.1.10), encoded by MetaCyc_GHGF_908_MONOMER.
- H(+) + a pimelyl-[acp] + methanol <-> a pimelyl-[acp] methyl ester + H2O in the intracellular. MNXR21513_i (EC 3.1.1.85), no gene assigned.
- H(+) + a cis,cis-delta7,19-3-oxo-C38:2-[acp] + NADPH <-> a cis,cis-delta7,19-3-hydroxyC38:2-[acp] + NADP(+) in the intracellular. MNXR64040_i (EC 1.1.1.100), encoded by MetaCyc_GHGF_1044_MONOMER.
- H(+) + a cis,cis-delta21,39-3-oxo-C58:2-[acp] + NADPH <-> a cis,cis-delta21,39-3-hydroxyC58:2-[acp] + NADP(+) in the intracellular. MNXR64074_i (EC 1.1.1.100), encoded by MetaCyc_GHGF_1044_MONOMER.
- H(+) + a cis,cis-delta11,29-3-oxo-C48:2-[acp] + NADPH <-> a cis,cis-delta11,29-3-hydroxy C48:2-[acp] + NADP(+) in the intracellular. MNXR64085_i (EC 1.1.1.100), encoded by MetaCyc_GHGF_1044_MONOMER.
- H(+) + a 3-oxo-cis-Δ7-tetradecenoyl-[acp] + NADPH <-> a 3R-hydroxy cis Δ7-tetradecenoyl-[acp] + NADP(+) in the intracellular. MNXR20965_i (EC 1.1.1.100), encoded by MetaCyc_GHGF_1044_MONOMER.
- a 3R-hydroxy cis Δ7-tetradecenoyl-[acp] <-> a trans-Δ3-cis-Δ7-tetradecenoyl-[acp] + H2O in the intracellular. MNXR20966_i (EC 4.2.1.59), no gene assigned.
- H(+) + a trans-Δ3-cis-Δ7-tetradecenoyl-[acp] + NADPH <-> a cis-Δ7-tetradecenoyl-[acp] + NADP(+) in the intracellular. MNXR20967_i (EC 1.3.1.10), encoded by MetaCyc_GHGF_908_MONOMER.
- a 3-oxo-cis-Δ9-hexadecenoyl-[acp] + CO(2) + holo-[acyl-carrier protein] <-> a cis-Δ7-tetradecenoyl-[acp] + a malonyl-[acp] in the intracellular. MNXR37316_i (EC 2.3.1.41), no gene assigned.
- a cis,cis-delta13,25-C44:2-[acp] + a malonyl-[acp] <-> a cis,cis-delta15,27-3-oxo-C46:2-[acp] + CO(2) + holo-[acyl-carrier protein] in the intracellular. MNXR64060_i (EC 2.3.1.179), encoded by MetaCyc_GHGF_583_MONOMER.
- a cis,cis-delta17,29-C48:2-[acp] + a malonyl-[acp] <-> a cis,cis-delta19,31-3-oxo-C50:2-[acp] + CO(2) + holo-[acyl-carrier protein] in the intracellular. MNXR64087_i (EC 2.3.1.179), encoded by MetaCyc_GHGF_583_MONOMER.
- a cis,cis-delta17,35-C54:2-[acp] + a malonyl-[acp] <-> a cis,cis-delta19,37-3-oxo-C56:2-[acp] + CO(2) + holo-[acyl-carrier protein] in the intracellular. MNXR64055_i (EC 2.3.1.179), encoded by MetaCyc_GHGF_583_MONOMER.
- a cis,cis-delta7,19-C38:2-[acp] + a malonyl-[acp] <-> a cis,cis-delta9,21-3-oxo-C40:2-[acp] + CO(2) + holo-[acyl-carrier protein] in the intracellular. MNXR64023_i (EC 2.3.1.179), encoded by MetaCyc_GHGF_583_MONOMER.
- a cis,cis-delta11,29-C48:2-[acp] + a malonyl-[acp] <-> a cis,cis-delta13,31-3-oxo-C50:2-[acp] + CO(2) + holo-[acyl-carrier protein] in the intracellular. MNXR64010_i (EC 2.3.1.179), encoded by MetaCyc_GHGF_583_MONOMER.
- a cis,cis-delta15,27-C46:2-[acp] + a malonyl-[acp] <-> a cis,cis-delta17,29-3-oxo-C48:2-[acp] + CO(2) + holo-[acyl-carrier protein] in the intracellular. MNXR64076_i (EC 2.3.1.179), encoded by MetaCyc_GHGF_583_MONOMER.
- H(+) + a cis,cis-delta17,29-3-oxo-C48:2-[acp] + NADPH <-> a cis,cis-delta17,29-3-hydroxyC48:2-[acp] + NADP(+) in the intracellular. MNXR64079_i (EC 1.1.1.100), encoded by MetaCyc_GHGF_1044_MONOMER.
- H(+) + a 3-oxo-cis-vaccenoyl-[acp] + NADPH <-> a (R)-3-hydroxy-cis-vaccenoyl-[acp] + NADP(+) in the intracellular. MNXR23892_i (EC 1.1.1.100), no gene assigned.
- a (R)-3-hydroxy-cis-vaccenoyl-[acp] <-> a cis-vaccen-2-enoyl-[acp] + H2O in the intracellular. MNXR23893_i (EC 4.2.1.59), no gene assigned.
- H(+) + a cis-vaccen-2-enoyl-[acp] + NADPH <-> a cis-vaccenoyl-[acp] + NADP(+) in the intracellular. MNXR23894_i, no gene assigned.
- H(+) + cis-vaccenate + holo-[acyl-carrier protein] <-> a cis-vaccenoyl-[acp] + H2O in the intracellular. MNXR37890_i (EC 3.1.2.14), no gene assigned.
- H(+) + a cis-delta19-3-oxo-C38:1-[acp] + NADPH <-> a cis-delta19-3-hydroxyC38:1-[acp] + NADP(+) in the intracellular. MNXR64012_i (EC 1.1.1.100), no gene assigned.
- H(+) + a cis-delta21-3-oxo-C40:1-[acp] + NADPH <-> a cis-delta21-3-hydroxyC40:1-[acp] + NADP(+) in the intracellular. MNXR64043_i (EC 1.1.1.100), no gene assigned.
- H(+) + NADPH + a 3-oxo-palmitoyl-[acp] <-> an (R)-3-hydroxypalmitoyl-[acp] + NADP(+) in the intracellular. MNXR23882_i (EC 1.1.1.100), no gene assigned.
- H2O + a trans hexadecenoyl-[acp] <-> an (R)-3-hydroxypalmitoyl-[acp] in the intracellular. MNXR20008_i (EC 4.2.1.59), no gene assigned.
- H(+) + a cis-delta11-3-oxo-C30:1-[acp] + NADPH <-> a cis-delta11-3-hydroxyC30:1-[acp] + NADP(+) in the intracellular. MNXR64021_i (EC 1.1.1.100), no gene assigned.
- H(+) + a cis-delta9-3-oxo-C28:1-[acp] + NADPH <-> a cis-delta9-3-hydroxyC28:1-[acp] + NADP(+) in the intracellular. MNXR64035_i (EC 1.1.1.100), no gene assigned.
- H(+) + H(+) + apo-4'-lycopenoate + NADPH <-> apo-4'-lycopenal + H2O + NADP(+) in the intracellular. MNXR62516_i (EC 1.2.1.-), encoded by MetaCyc_GHGF_324_MONOMER.
- H2O + aldehyde + NADP(+) <-> 2 H(+) + NADPH + fatty acid anion in the intracellular. aldehyde:NADP+ oxidoreductase (EC 1.2.1.4, 1.2.1.5), encoded by MetaCyc_GHGF_324_MONOMER.
- H(+) + fatty acid anion + a primary alcohol <-> carboxylic ester + H2O in the intracellular. Carboxylic-ester hydrolase (EC 3.1.1.1), encoded by MetaCyc_GHGF_1562_MONOMER.
- H(+) + fatty acid anion + phosphate <-> acyl monophosphate + H2O in the intracellular. Acyl phosphate phosphohydrolase (EC 3.6.1.7), encoded by MetaCyc_GHGF_460_MONOMER.
- H2O + monocarboxylic acid amide <-> H(+) + NH4(+) + fatty acid anion in the intracellular. Monocarboxylic acid amide amidohydrolase (EC 3.5.1.4), encoded by MetaCyc_GHGF_501_MONOMER.
- 4 H(+) + H2O + 4 porphobilinogen(1-) <-> 4 H(+) + 4 NH4(+) + hydroxymethylbilane in the intracellular. MNXR37222_i (EC 2.5.1.61), encoded by MetaCyc_GHGF_576_MONOMER.
- H2O + uroporphyrinogen III(8-) <-> hydroxymethylbilane in the intracellular. MNXR32575_i (EC 4.2.1.75), encoded by MetaCyc_GHGF_575_MONOMER.
- H(+) + NH4(+) <-> NH4(+) in the intracellular. MNXR24226_i, no gene assigned.
- H(+) + S-adenosyl-L-homocysteine + H2O <-> NH4(+) + S-inosyl-L-homocysteine zwitterion in the intracellular. S-Adenosyl-L-homocysteine aminohydrolase (EC 3.5.4.28), encoded by MetaCyc_GHGF_1302_MONOMER.
- a [glycine-cleavage complex H protein] N6-aminomethyldihydrolipoyl-L-lysine + (6S)-5,6,7,8-tetrahydrofolate <-> a [glycine-cleavage complex H protein] N6-dihydrolipoyl-L-lysine + NH4(+) + (6R)-5,10-methylenetetrahydrofolate in the intracellular. MNXR20390_i (EC 2.1.2.10), no gene assigned.
- H(+) + NADH(2-) + a [glycine-cleavage complex H protein] N6-lipoyl-L-lysine <-> a [glycine-cleavage complex H protein] N6-dihydrolipoyl-L-lysine + NAD(+) in the intracellular. MNXR23378_i (EC 1.8.1.4), no gene assigned.
- H(+) + NADH(2-) + 3-[(3aS,4S,5R,7aS)-5-hydroxy-7a-methyl-1-oxo-octahydro-1H-inden-4-yl]-3-oxopropanoyl-CoA <-> NAD(+) + 3-[(3aS,4S,5R,7aS)-5-hydroxy-7a-methyl-1-oxo-octahydro-1H-inden-4-yl]-3-hydroxypropanoyl-CoA in the intracellular. MNXR22345_i (EC 1.1.1.35), no gene assigned.
- H2O + (2E)-3-[(3aS,4S,5R,7aS)-5-hydroxy-7a-methyl-1-oxo-octahydro-1H-inden-4-yl]prop-2-enoyl-CoA <-> 3-[(3aS,4S,5R,7aS)-5-hydroxy-7a-methyl-1-oxo-octahydro-1H-inden-4-yl]-3-hydroxypropanoyl-CoA in the intracellular. MNXR22344_i (EC 4.2.1.-), no gene assigned.
- phytenal: C20H38O + NAD(+) + H2O <-> phytenate: C20H37O2 + NADH(2-) + 2 H(+) in the intracellular. RXN66-479, no gene assigned.
- H2O + fatty aldehyde + NAD(+) <-> 2 H(+) + NADH(2-) + a straight chain 2,3,4-saturated fatty acid in the intracellular. MNXR64148_i (EC 1.2.1.-), no gene assigned.
- diphosphate(3-) + AMP + a straight chain 2,3,4-saturated fatty acyl CoA <-> CoA + ATP + a straight chain 2,3,4-saturated fatty acid in the intracellular. MNXR64149_i (EC 6.2.1.-), no gene assigned.
- H2O + fatty aldehyde + NAD(+) <-> 2 H(+) + NADH(2-) + a 2,3,4-saturated fatty acid in the intracellular. MNXR64144_i (EC 1.2.1.-), no gene assigned.
- diphosphate(3-) + AMP + a 2,3,4-saturated fatty acyl CoA <-> CoA + ATP + a 2,3,4-saturated fatty acid in the intracellular. MNXR61858_i (EC 6.2.1.3), encoded by MetaCyc_GHGF_450_MONOMER.
- H(+) + NADH(2-) + a [2-oxoglutarate dehydrogenase E2 protein] N6-lipoyl-L-lysine <-> a [2-oxoglutarate dehydrogenase E2 protein] N6-dihydrolipoyl-L-lysine + NAD(+) in the intracellular. MNXR22917_i (EC 1.8.1.4), no gene assigned.
- H(+) + a [2-oxoglutarate dehydrogenase E2 protein] N6-dihydrolipoyl-L-lysine + succinyl-CoA <-> CoA + a [2-oxoglutarate dehydrogenase E2 protein] N6-S-succinyldihydrolipoyl-L-lysine in the intracellular. MNXR63852_i (EC 2.3.1.61), no gene assigned.
- 2 H(+) + a [2-oxoglutarate dehydrogenase E2 protein] N6-lipoyl-L-lysine + 2-oxoglutarate <-> a [2-oxoglutarate dehydrogenase E2 protein] N6-S-succinyldihydrolipoyl-L-lysine + CO(2) in the intracellular. MNXR19607_i (EC 1.2.4.2), no gene assigned.
- a cis,cis-delta5,23-C42:2-[acp] + a malonyl-[acp] <-> a cis,cis-delta7,25-3-oxo-C44:2-[acp] + CO(2) + holo-[acyl-carrier protein] in the intracellular. MNXR64048_i (EC 2.3.1.179), encoded by MetaCyc_GHGF_583_MONOMER.
- a cis,cis-delta5,17-C36:2-[acp] + a malonyl-[acp] <-> a cis,cis-delta7,19-3-oxo-C38:2-[acp] + CO(2) + holo-[acyl-carrier protein] in the intracellular. MNXR64088_i (EC 2.3.1.179), encoded by MetaCyc_GHGF_583_MONOMER.
- a malonyl-[acp] + a cis,cis-delta19-37-C56:2-[acp] <-> a cis,cis-delta21,39-3-oxo-C58:2-[acp] + CO(2) + holo-[acyl-carrier protein] in the intracellular. MNXR64071_i (EC 2.3.1.179), encoded by MetaCyc_GHGF_583_MONOMER.
- a cis,cis-delta11,29-3-oxo-C48:2-[acp] + CO(2) + holo-[acyl-carrier protein] <-> a cis,cis-delta9,27-C46:2-[acp] + a malonyl-[acp] in the intracellular. MNXR64082_i (EC 2.3.1.179), encoded by MetaCyc_GHGF_583_MONOMER.
- a cis,cis-delta7,25-C44:2-[acp] + a malonyl-[acp] <-> a cis,cis-delta9,27-3-oxo-C46:2-[acp] + CO(2) + holo-[acyl-carrier protein] in the intracellular. MNXR64069_i (EC 2.3.1.179), encoded by MetaCyc_GHGF_583_MONOMER.
- H2O + a palmitoyl-[acp] <-> H(+) + palmitate + holo-[acyl-carrier protein] in the intracellular. MNXR37887_i (EC 3.1.2.14), no gene assigned.
- a cis-Δ3-decenoyl-[acp] + a malonyl-[acp] <-> a 3-oxo-cis-Δ5-dodecenoyl-[acp] + CO(2) + holo-[acyl-carrier protein] in the intracellular. MNXR37931_i, no gene assigned.
- H2O + a stearoyl-[acp] <-> H(+) + stearate + holo-[acyl-carrier protein] in the intracellular. MNXR63775_i (EC 3.1.2.14), no gene assigned.
- holo-[acyl-carrier protein] + Kdo2-lipid A(6-) <-> (KDO)2-(lauroyl)-lipid IVA + a myristoyl-[acp] in the intracellular. MNXR37201_i (EC 2.3.1.-), encoded by MetaCyc_GHGF_309_MONOMER.
- H(+) + a myristoyl-[acp] + malonyl-CoA <-> CoA + CO(2) + a 3-oxo-palmitoyl-[acp] in the intracellular. MNXR63797_i (EC 2.3.1.41), encoded by MetaCyc_GHGF_909_MONOMER.
- CO(2) + a 3-oxo-palmitoyl-[acp] + holo-[acyl-carrier protein] <-> a myristoyl-[acp] + a malonyl-[acp] in the intracellular. MNXR37885_i (EC 2.3.1.41), encoded by MetaCyc_GHGF_909_MONOMER.
- H(+) + NADH(2-) + a trans tetradec-2-enoyl-[acp] <-> a myristoyl-[acp] + NAD(+) in the intracellular. MNXR23953_i (EC 1.3.1.9), no gene assigned.
- H(+) + NADPH + a trans tetradec-2-enoyl-[acp] <-> NADP(+) + a myristoyl-[acp] in the intracellular. MNXR23880_i (EC 1.3.1.39), encoded by MetaCyc_GHGF_908_MONOMER.
- glycolaldehyde + H(+) + NADPH <-> ethylene glycol + NADP(+) in the intracellular. RXN-14023, encoded by MetaCyc_GHGF_324_MONOMER.
- H(+) + plastoquinone-9 + NADPH <-> plastoquinol-9 + NADP(+) in the intracellular. MNXR62581_i (EC 1.6.5.2), encoded by MetaCyc_GHGF_1224_MONOMER.
- 2 plastoquinol-9 + dioxygen <-> 2 plastoquinone-9 + 2 H2O + 4 hnu in the intracellular. MNXR26753_i (EC 1.10.3.9), encoded by MetaCyc_GHGF_1216_MONOMER or MetaCyc_GHGF_1223_MONOMER.
- H(+) + NADPH + selenodiglutathione(2-) <-> H(+) + NADP(+) + glutathione + glutathioselenol(1-) in the intracellular. MNXR62701_i, no gene assigned.
- H(+) + NADPH + glutathioselenol(1-) <-> NADP(+) + glutathione + hydrogen selenide in the intracellular. MNXR62703_i, no gene assigned.
- 3 H(+) + selenous acid + AMP + glutathione disulfide(2-) <-> 2 H(+) + adenosine 5'-phosphoselenate + 2 glutathione in the intracellular. MNXR62674_i (EC 1.8.4.9), no gene assigned.
- H(+) + a quinone + NADPH <-> a quinol + NADP(+) in the intracellular. NADPH:quinone oxidoreductase (EC 1.6.5.10, 1.6.5.2), encoded by MetaCyc_GHGF_1224_MONOMER.
- a quinone + (S)-malate <-> a quinol + oxaloacetate in the intracellular. MNXR37177_i (EC 1.1.5.4), encoded by MetaCyc_GHGF_765_MONOMER.
- citrate <-> acetate + oxaloacetate in the intracellular. citrate oxaloacetate-lyase (forming acetate from the pro-S carboxymethyl group of citrate) (EC 4.1.3.6), encoded by Dester_0110 or Dester_1134 or Dester_1135.
- H(+) + thioredoxin + trioxidosulfanidosulfate(1-) + O-acetyl-L-serine zwitterion <-> thioredoxin disulfide + acetate + L-cysteine zwitterion + HSO(3)(-) in the intracellular. O3-acetyl-L-serine:thiosulfate 2-amino-2-carboxyethyltransferase (reducing, L-cysteine-forming) (EC 2.5.1.47, 2.5.1.49, 4.2.99.8), encoded by Dester_0945.
- acetate + ATP + a [citrate-lyase] (thiol form) <-> diphosphate(3-) + AMP + a [citrate-lyase] (acetyl form) in the intracellular. MNXR20224_i (EC 6.2.1.22), no gene assigned.
- S-acetylphosphopantotheine(2-) + a [citrate-lyase] (thiol form) <-> D-pantetheine 4'-phosphate + a [citrate-lyase] (acetyl form) in the intracellular. MNXR19391_i (EC 2.3.1.49), no gene assigned.
- 6 H2O + a [citrate-lyase] (acetyl form) <-> 6 acetate + a [citrate-lyase] (thiol form) in the intracellular. MNXR20227_i (EC 3.1.2.16), no gene assigned.
- citrate + a [citrate-lyase] (acetyl form) <-> a [citrate-lyase] (citryl form) + acetate in the intracellular. MNXR20229_i (EC 2.8.3.10), no gene assigned.
- oxaloacetate + a [citrate-lyase] (acetyl form) <-> a [citrate-lyase] (citryl form) in the intracellular. MNXR20228_i (EC 4.1.3.34), encoded by MetaCyc_GHGF_110_MONOMER.
- 2 H(+) + acetate + L-selenocysteine zwitterion <-> H(+) + O-acetyl-L-serine zwitterion + hydrogen selenide in the intracellular. O3-Acetyl-L-serine acetate-lyase (adding hydrogen sulfide) (EC 2.5.1.47), encoded by MetaCyc_GHGF_973_MONOMER.
- 4-hydroxybenzoate + all-trans-Heptaprenyl diphosphate <-> diphosphate(3-) + 3-heptaprenyl-4-hydroxybenzoate in the intracellular. MNXR63715_i (EC 2.5.1.39), encoded by MetaCyc_GHGF_761_MONOMER.
- ATP + a glutamine synthase <-> diphosphate(3-) + adenylyl-glutamine synthase in the intracellular. MNXR20434_i (EC 2.7.7.42), encoded by MetaCyc_GHGF_638_MONOMER.
- H(+) + diphosphate(3-) + 3-decaprenyl-4-hydroxybenzoate <-> 4-hydroxybenzoate + all-trans-decaprenyl diphosphate in the intracellular. MNXR56197_i (EC 2.5.1.39), encoded by MetaCyc_GHGF_761_MONOMER.
- 4-hydroxybenzoate + a polyisoprenyl diphosphate <-> diphosphate(3-) + a 4-hydroxy-3-polyprenylbenzoate in the intracellular. MNXR21421_i (EC 2.5.1.39), encoded by MetaCyc_GHGF_761_MONOMER.
- H(+) + canavaninosuccinate + diphosphate(3-) + AMP <-> O-ureidohomoserine + ATP + L-aspartate(1-) in the intracellular. MNXR20784_i (EC 6.3.4.5), encoded by MetaCyc_GHGF_1064_MONOMER.
- diphosphate(3-) + a uridylylated PII protein <-> a PII protein + UTP (3-) in the intracellular. MNXR24870_i (EC 2.7.7.59), encoded by MetaCyc_GHGF_604_MONOMER.
- H(+) + 2 H(+) + UMP(2-) + 2 phosphate <-> UTP (3-) + 2 H2O in the intracellular. MNXR14429_i (EC 3.1.3.2, 3.6.1.29, 3.6.1.5), no gene assigned.
- H2O + an oxidized flavodoxin + dUTP(3-) <-> UTP (3-) + a reduced flavodoxin in the intracellular. MNXR24364_i, no gene assigned.
- a 7,8-dihydroxy-long-chain acyl-[acp]: + dioxygen + a reduced flavodoxin <-> 7-oxoheptanoyl-[acyl-carrier-protein]: + an n-alkanal + 2 H2O + an oxidized flavodoxin in the intracellular. RXN-13991, no gene assigned.
- acyl-[acyl-carrier protein] + 2 a reduced flavodoxin + 3 dioxygen <-> a pimelyl-[acp] + an n-alkanal + 2 an oxidized flavodoxin + 3 H2O + H(+) in the intracellular. RXN-13834, no gene assigned.
- a 7-hydroxy-long-chain acyl-[acp]: + a reduced flavodoxin + dioxygen <-> a 7,8-dihydroxy-long-chain acyl-[acp]: + an oxidized flavodoxin + H2O in the intracellular. RXN-13836, no gene assigned.
- acyl-[acyl-carrier protein] + a reduced flavodoxin + dioxygen <-> a 7-hydroxy-long-chain acyl-[acp]: + an oxidized flavodoxin + H2O in the intracellular. RXN-13835, no gene assigned.
- H2O + dATP + an oxidized flavodoxin <-> ATP + a reduced flavodoxin in the intracellular. MNXR24365_i, no gene assigned.
- H2O + 2'-deoxyribonucleoside triphosphate + an oxidized flavodoxin <-> a reduced flavodoxin + ribonucleoside triphosphate in the intracellular. MNXR62120_i, encoded by MetaCyc_GHGF_254_MONOMER or MetaCyc_GHGF_255_MONOMER or MetaCyc_GHGF_261_MONOMER.
- H2O + dCTP(3-) + an oxidized flavodoxin <-> a reduced flavodoxin + CTP(3-) in the intracellular. MNXR24363_i, no gene assigned.
- 2 H2O + CTP(3-) <-> H(+) + 2 H(+) + CMP + 2 phosphate in the intracellular. MNXR9881_i (EC 3.6.1.5), no gene assigned.
- H(+) + a 1,2-diacylglycerol-3-phosphate + CTP(3-) <-> diphosphate(3-) + a CDP-2,3,4-saturated-diacylglycerol in the intracellular. MNXR63932_i (EC 2.7.7.41), encoded by MetaCyc_GHGF_918_MONOMER.
- diphosphate(3-) + AMP + a (R)-2-hydroxy straight chain 2,3,4-saturated fatty acyl CoA <-> CoA + ATP + a (R)-2-hydroxy straight chain 2,3,4-saturated fatty acid in the intracellular. MNXR64146_i (EC 6.2.1.-), no gene assigned.
- H(+) + 2 phosphate <-> diphosphate(3-) + H2O in the intracellular. diphosphate phosphohydrolase (EC 3.6.1.1), encoded by MetaCyc_GHGF_1375_MONOMER.
- 2 H(+) + 2-Methyl-4-amino-5-hydroxymethylpyrimidine diphosphate + (R,Z)- 2-(2-carboxy-4-methylthiazol-5(2H)-ylidene)ethyl phosphate <-> diphosphate(3-) + CO(2) + thiamine(1+) monophosphate(2-) in the intracellular. MNXR62641_i (EC 2.5.1.3), encoded by MetaCyc_GHGF_530_MONOMER.
- 2 H(+) + 2-Methyl-4-amino-5-hydroxymethylpyrimidine diphosphate + 2-(2-carboxy-4-methylthiazol-5-yl)ethyl phosphate <-> diphosphate(3-) + CO(2) + thiamine(1+) monophosphate(2-) in the intracellular. MNXR62640_i (EC 2.5.1.3), encoded by MetaCyc_GHGF_530_MONOMER.
- H(+) + pyruvate + a [pyruvate dehydrogenase E2 protein] N6-lipoyl-L-lysine <-> CO(2) + a [pyruvate dehydrogenase E2 protein] N6-S-acetyldihydrolipoyl-L-lysine in the intracellular. MNXR24112_i (EC 1.2.4.1), no gene assigned.
- Thiamine diphosphate + a [pyruvate dehydrogenase E2 protein] N6-S-acetyldihydrolipoyl-L-lysine <-> a [pyruvate dehydrogenase E2 protein] N6-lipoyl-L-lysine + 2-Hydroxyethyl-ThPP in the intracellular. MNXR62612_i, no gene assigned.
- pyruvate + 2-Hydroxyethyl-ThPP <-> H(+) + 2-acetyllactate + Thiamine diphosphate in the intracellular. 2-Acetolactate pyruvate-lyase (carboxylating) (EC 2.2.1.6), encoded by Dester_0608 or Dester_0609.
- CoA + 2-oxoglutarate + NAD(+) <-> NADH(2-) + CO(2) + succinyl-CoA in the intracellular. MNXR61625_i, no gene assigned.
- H2O + (S)-2,3,4,5-tetrahydrodipicolinate(2-) + succinyl-CoA <-> CoA + L-2-succinylamino-6-oxoheptanedioate(3-) in the intracellular. MNXR64196_i (EC 2.3.1.117), encoded by MetaCyc_GHGF_601_MONOMER.
- ADP + phosphate + succinyl-CoA <-> CoA + succinate(2-) + ATP in the intracellular. MNXR64187_i (EC 6.2.1.5), encoded by MetaCyc_GHGF_174_MONOMER or MetaCyc_GHGF_175_MONOMER.
- succinate(2-) + a menaquinone <-> a menaquinol + fumarate(2-) in the intracellular. MNXR52112_i (EC 1.3.5.4), encoded by MetaCyc_GHGF_457_MONOMER.
- protoporphyrinogen(2-) + 3 a menaquinone <-> 3 a menaquinol + Protoporphyrin in the intracellular. MNXR63934_i (EC 1.3.5.3), no gene assigned.
- 2 H(+) + H2 + a menaquinone <-> 2 H(+) + a menaquinol in the intracellular. MNXR63898_i (EC 1.12.99.6), encoded by MetaCyc_GHGF_465_MONOMER.
- a menaquinol + oxaloacetate <-> a menaquinone + (S)-malate in the intracellular. MNXR52452_i (EC 1.1.5.4), no gene assigned.
- L-canavanine + fumarate(2-) <-> canavaninosuccinate in the intracellular. MNXR22505_i (EC 4.3.2.1), encoded by MetaCyc_GHGF_1567_MONOMER.
- acetoacetate + succinyl-CoA <-> succinate(2-) + acetoacetyl-CoA in the intracellular. MNXR64155_i (EC 2.8.3.5), no gene assigned.
- acetoacetate + butanoyl-CoA <-> butyrate + acetoacetyl-CoA in the intracellular. MNXR61623_i (EC 2.8.3.9), no gene assigned.
- CoA + acetoacetyl-CoA <-> 2 acetyl-CoA(4-) in the intracellular. MNXR61851_i (EC 2.3.1.9), no gene assigned.
- acetoacetate + L-3-aminobutanoyl-CoA(3-) <-> acetyl-CoA(4-) + (5S)-5-amino-3-oxohexanoic acid zwitterion in the intracellular. MNXR20687_i, no gene assigned.
- CoA + a [methyl-Co(III) corrinoid Fe-S protein] + carbon monoxide <-> acetyl-CoA(4-) + a [Co(I) corrinoid Fe-S protein] in the intracellular. MNXR61853_i (EC 2.3.1.169), no gene assigned.
- 5-methyltetrahydrofolate(2-) + a [Co(I) corrinoid Fe-S protein] <-> (6S)-5,6,7,8-tetrahydrofolate + a [methyl-Co(III) corrinoid Fe-S protein] in the intracellular. MNXR20546_i (EC 2.1.1.258), no gene assigned.
- H(+) + a tRNA containing 5-methyluridine54 + (6S)-5,6,7,8-tetrahydrofolate + FAD <-> (6R)-5,10-methylenetetrahydrofolate + FADH2 + a tRNA uridine54 in the intracellular. MNXR61490_i (EC 2.1.1.74), encoded by MetaCyc_GHGF_121_MONOMER.